Cofactor and Prosthetic Group Biosynthesis in an organism or community that the file does not name
Subsystem of bin35.mdl (vicru93/Community-scale-metabolic-modelling-in-AD), a genome-scale metabolic model of an organism or community that the file does not name. It holds 3 reactions and 6 genes.
The model file names no subsystems; reactions are grouped by the subsystem or pathway that their identifiers have in BiGG, VMH, KEGG or MetaCyc, so a group may be only a fragment of its pathway.

1. 4-amino-2-methyl-5-phosphomethylpyrimidine synthetase
   H2O + NAD + AIR <-> NADH + 2 Formate + 4 H+ + 4-Amino-5-phosphomethyl-2-methylpyrimidine  (cytosol)
   Genes: bin35_IDBA_re-assembly_contigs.fa_assembly.RAST.CDS.2878_mRNA and bin35_IDBA_re-assembly_contigs.fa_assembly.RAST.CDS.832_mRNA and bin35_IDBA_re-assembly_contigs.fa_assembly.RAST.CDS.2878 and bin35_IDBA_re-assembly_contigs.fa_assembly.RAST.CDS.832
   MetaNetX MNXR135733

2. Cobalt-precorrin-2 C(20)-methyltransferase, EC 2.1.1.151
   S-Adenosyl-L-methionine + 2 H+ + Cobalt-precorrin 2 <-> S-Adenosyl-homocysteine + Cobalt-precorrin 3  (cytosol)
   Genes: bin35_IDBA_re-assembly_contigs.fa_assembly.RAST.CDS.25 and bin35_IDBA_re-assembly_contigs.fa_assembly.RAST.CDS.25_mRNA
   MetaNetX MNXR96832

3. 2C-methyl-D-erythritol 2,4 cyclodiphosphate dehydratase
   2-C-methyl-D-erythritol2-4-cyclodiphosphate + NADH + H+ -> 1-Hydroxy-2-methyl-2-butenyl 4-diphosphate + H2O + NAD  (cytosol)
   MetaNetX MNXR101448